AGORA2 Pseudomonas aeruginosa PAO1: Miscellaneous
Organism: Pseudomonas aeruginosa PAO1
14 reactions and 40 genes.
Reactions are grouped by the subsystem they have in other AGORA2 strains.

1. Amide hydrolase (AMDH)
   Amide + Water <-> R total + Ammonium  (cytoplasm)
   Genes: DW52_RS0129880 or WP_003106035.1 or DW52_RS0130875 or WP_003114054.1 or DW52_RS0120780 or DW52_RS0112670 or DW52_RS0131705 or DW52_RS0101725

2. cyclic 2,3-diphosphoglycerate synthase (CSDPGS)
   2,3-bisphosphonato-D-glycerate(5-) + ATP + proton <-> ADP + Cyclic 2,3-bisphospho-D-glycerate + hydrogenphosphate  (cytoplasm)
   Genes: WP_003098560.1 or DW52_RS0120925

3. D-Glyceraldehyde 3-phosphate phosphatase (GLYALDPP)
   L-arginine + Glyceraldehyde 3-phosphate <-> proton + L-N2-(2-Carboxyethyl)arginine + hydrogenphosphate  (cytoplasm)
   Genes: WP_003094332.1 or DW52_RS0125615

4. Carboxylic Acid Dissociation (H2CO3D), EC 4.2.1.1
   Carbon dioxide + Water <-> proton + Bicarbonate  (cytoplasm)
   Genes: DW52_RS0100630 or DW52_RS0126890 or WP_003095021.1 or WP_003107081.1 or DW52_RS0111605 or WP_003115027.1 or WP_049873985.1

5. Peptidylproline Cis-Trans-Isomerase (HMR_9492), EC 5.2.1.8
   Peptidylproline-(Omega=0) <-> Peptidylproline-(Omega=180)  (cytoplasm)
   Genes: WP_047696030.1

6. Methylated-DNA-[Protein]-Cysteine S-Methyltransferase (HMR_9498), EC 2.1.1.63
   Protein-L-Cysteine + Dna-Containing-6-O-Methylguanine <-> Protein-S-Methyl-L-Cysteine + Dna-Containing-Guanine  (cytoplasm)
   Genes: DW52_RS0116320 or WP_003114764.1

7. S-Adenosyl-L-Methionine:2- (3-Carboxy-3-Aminopropyl)-L-Histidine Methyltransferase (HMR_9549), EC 2.1.1.98
   Peptide-2-[3-Carboxy-3-(Methylammonio)Propyl]-L-Histidine + S-Adenosyl-L-homocysteine + proton <-> Peptide-2-(3-Carboxy-3-Aminopropyl)-L-Histidine + S-Adenosyl-L-methionine  (cytoplasm)
   Genes: WP_003114049.1

8. alcohol:NAD+ oxidoreductase (OHNADOR)
   2-Hydroxymethylnaphthalene + Nicotinamide adenine dinucleotide <-> 2-Naphthaldehyde + proton + Nicotinamide adenine dinucleotide - reduced  (cytoplasm)
   Genes: WP_003113749.1 or DW52_RS0131085 or DW52_RS0129780 or DW52_RS0111275 or WP_003113628.1 or DW52_RS0112035 or DW52_RS0112970

9. alcohol:NAD+ oxidoreductase (OHOR)
   1-Hydroxymethylnaphthalene + Nicotinamide adenine dinucleotide <-> 1-Naphthaldehyde + proton + Nicotinamide adenine dinucleotide - reduced  (cytoplasm)
   Genes: DW52_RS0111275 or DW52_RS0112035 or WP_003113628.1 or DW52_RS0112970 or DW52_RS0129780 or WP_003113749.1 or DW52_RS0131085

10. NAD+:peptide-diphthamide N-(ADP-D-ribosyl)transferase (PDT)
   Nicotinamide adenine dinucleotide + Peptide diphthamide <-> proton + Nicotinamide + Peptide N-(ADP-D-ribosyl)diphthamide  (cytoplasm)
   Genes: DW52_RS0126015

11. primary_alcohol:NAD+ oxidoreductase (POHNADOR)
   Primary alcohol + Nicotinamide adenine dinucleotide <-> Aldehyde + proton + Nicotinamide adenine dinucleotide - reduced  (cytoplasm)
   Genes: DW52_RS0111275 or DW52_RS0112970 or WP_003113628.1 or DW52_RS0112035 or WP_003113749.1 or DW52_RS0131085 or DW52_RS0129780

12. [Acetyl-CoA carboxylase] phosphate phosphohydrolase (PPH)
   [Acetyl-CoA carboxylase] phosphate + Water <-> [Acetyl-CoA carboxylase] + proton + hydrogenphosphate  (cytoplasm)
   Genes: WP_003105672.1

13. Peroxidase (Multiple Substrates) (PRDX), EC 1.11.1.21, 1.11.1.6, 1.11.1.7
   Hydrogen peroxide + methanol -> formaldehyde + 2 Water  (cytoplasm)
   Genes: DW52_RS0124415 or DW52_RS0110960 or DW52_RS0112215 or WP_003103909.1 or WP_003094881.1 or DW52_RS0126520 or WP_003099129.1 or WP_003092073.1

14. Secondary_alcohol:NAD+ oxidoreductase (SOHOR)
   Secondary alcohol + Nicotinamide adenine dinucleotide <-> proton + Ketone + Nicotinamide adenine dinucleotide - reduced  (cytoplasm)
   Genes: DW52_RS0112970 or DW52_RS0112035 or WP_003113628.1 or DW52_RS0111275 or WP_003113749.1 or DW52_RS0131085 or DW52_RS0129780

Genes: DW52_RS0129880, WP_003106035.1, DW52_RS0130875, WP_003114054.1, DW52_RS0120780, DW52_RS0112670, DW52_RS0131705, DW52_RS0101725, WP_003098560.1, DW52_RS0120925, WP_003094332.1, DW52_RS0125615, DW52_RS0100630, DW52_RS0126890, WP_003095021.1, WP_003107081.1, DW52_RS0111605, WP_003115027.1, WP_049873985.1, WP_047696030.1, DW52_RS0116320, WP_003114764.1, WP_003114049.1, WP_003113749.1, DW52_RS0131085, DW52_RS0129780, DW52_RS0111275, WP_003113628.1, DW52_RS0112035, DW52_RS0112970, DW52_RS0126015, WP_003105672.1, DW52_RS0124415, DW52_RS0110960, DW52_RS0112215, WP_003103909.1, WP_003094881.1, DW52_RS0126520, WP_003099129.1, WP_003092073.1